One subsystem of SRR22360819_bin.20 (ParkinsonLab/Chicken_microbiome), a genome-scale metabolic model of an organism or community that the file does not name: 7 reactions and 2 genes.

- NAD + PLCT ⇌ H+ + NADH + Phenylpyruvate in the cytosol. Phenyllactate:NAD+ oxidoreductase (EC 1.1.1.110, 1.1.1.222), encoded by k141_101601_2565_1645 or k141_82094_1942_2871. MetaNetX MNXR106955.
- NADP + PLCT ⇌ H+ + NADPH + Phenylpyruvate in the cytosol. Phenyllactate:NADP+ oxidoreductase (EC 1.1.1.110, 1.1.1.222), encoded by k141_101601_2565_1645 or k141_82094_1942_2871. MetaNetX MNXR106956.
- NAD + Indolelactate ⇌ H+ + NADH + Indolepyruvate in the cytosol. Indolelactate:NAD+ oxidoreductase (EC 1.1.1.110, 1.1.1.222), encoded by k141_101601_2565_1645 or k141_82094_1942_2871. KEGG R01971; MetaNetX MNXR107253.
- NAD + HPL ⇌ H+ + NADH + p-hydroxyphenylpyruvate in the cytosol. 4-hydroxyphenyllactate:NAD+ oxidoreductase (EC 1.1.1.110, 1.1.1.222), encoded by k141_101601_2565_1645 or k141_82094_1942_2871. KEGG R03336; MetaNetX MNXR94842.
- NAD + (R)-3-(4-Hydroxyphenyl)lactate ⇌ H+ + NADH + p-hydroxyphenylpyruvate in the cytosol. (R)-3-(4-hydroxyphenyl)lactate:NAD+ 2-oxidoreductase (EC 1.1.1.110, 1.1.1.222), encoded by k141_101601_2565_1645 or k141_82094_1942_2871. KEGG R03337; MetaNetX MNXR108103.
- NADP + HPL ⇌ H+ + NADPH + p-hydroxyphenylpyruvate in the cytosol. 4-Hydroxyphenyllactate:NADP+ oxidoreductase (EC 1.1.1.110, 1.1.1.222), encoded by k141_101601_2565_1645 or k141_82094_1942_2871. KEGG R03338; MetaNetX MNXR108104.
- NADP + (R)-3-(4-Hydroxyphenyl)lactate ⇌ H+ + NADPH + p-hydroxyphenylpyruvate in the cytosol. (R)-3-(4-hydroxyphenyl)lactate:NADP+ 2-oxidoreductase (EC 1.1.1.110, 1.1.1.222), encoded by k141_101601_2565_1645 or k141_82094_1942_2871. KEGG R03339; MetaNetX MNXR108105.

Genes: k141_101601_2565_1645, k141_82094_1942_2871

Subsystem: L-tryptophan degradation IV (via indole-3-lactate)